reannotated_base_v3 (JBEI/OMG): Streptomycin biosynthesis
Organism: an organism or community that the file does not name
7 reactions and 15 genes.
The model file names no subsystems; reactions are grouped by the subsystem or pathway that their identifiers have in BiGG, VMH, KEGG or MetaCyc, so a group may be only a fragment of its pathway.

- NAD + L-Inositol <-> NADH + H+ + 2-Inosose in the cytosol. myo-Inositol:NAD+ 2-oxidoreductase (EC 1.1.1.18), encoded by Pd630_LPD05474 or Pd630_LPD0905947 or Pd630_LPD100907 or Pd630_LPD091257 or Pd630_LPD091161 or Pd630_LPD100905 or Pd630_LPD100795.
- NADP + dTDP-rhamnose <-> NADPH + H+ + dTDP-4-oxo-L-rhamnose in the cytosol. dTDP-6-deoxy-L-mannose:NADP+ 4-oxidoreductase (EC 1.1.1.133), encoded by Pd630_LPD110930 or Pd630_LPD110930.
- dTDP-4-oxo-6-deoxy-D-glucose <-> dTDP-4-oxo-L-rhamnose in the cytosol. dTDP-4-dehydro-6-deoxy-D-glucose 3,5-epimerase (EC 5.1.3.13), encoded by Pd630_LPD110257 or Pd630_LPD0901240.
- Glucose-1-phosphate + TTP <-> PPi + dTDPglucose in the cytosol. dTTP:alpha-D-glucose-1-phosphate thymidylyltransferase (EC 2.7.7.24), encoded by Pd630_LPD0901241.
- dTDPglucose <-> H2O + dTDP-4-oxo-6-deoxy-D-glucose in the cytosol. dTDP-glucose 4,6-dehydratase (EC 4.2.1.46), encoded by Pd630_LPD0901242.
- ATP + D-Glucose <-> ADP + D-glucose-6-phosphate in the cytosol. hexokinase (EC 2.7.1.1, 2.7.1.2), encoded by Pd630_LPD05478 or Pd630_LPD0901544 or Pd630_LPD05212.
- D-glucose-6-phosphate <-> Inositol 3-phosphate in the cytosol. 1D-myo-inositol-3-phosphate lyase (isomerizing) (EC 5.5.1.4), no gene assigned.

Genes: Pd630_LPD05474, Pd630_LPD0905947, Pd630_LPD100907, Pd630_LPD091257, Pd630_LPD091161, Pd630_LPD100905, Pd630_LPD100795, Pd630_LPD110930, Pd630_LPD0901242, Pd630_LPD110257, Pd630_LPD0901240, Pd630_LPD0901241, Pd630_LPD05478, Pd630_LPD0901544, Pd630_LPD05212